One subsystem of iCN718 strain model 470.1575, a genome-scale metabolic model of Acinetobacter baumannii strain 470.1575: 9 reactions and 7 genes.

- 5,10-Methylenetetrahydrofolate + NADP+ <=> 5,10-Methenyltetrahydrofolate + NADPH in the cytosol. Methylenetetrahydrofolate dehydrogenase (NADP) (EC 1.5.1.5), encoded by ABAYE0812.
- H2O + 5,10-Methenyltetrahydrofolate => 10-Formyltetrahydrofolate + H+ in the cytosol. Methenyltetrahydrofolate cyclohydrolase (EC 1.5.1.15, 3.5.4.9), encoded by ABAYE0812.
- H2O + 5,10-Methenyltetrahydrofolate <=> 10-Formyltetrahydrofolate in the cytosol. Methenyltetrahydrofolate cyclohydrolase (EC 1.5.1.15, 3.5.4.9), encoded by ABAYE0812.
- 10-Formyltetrahydrofolate + H2O => Formate + H+ + 5,6,7,8-Tetrahydrofolate in the cytosol. Formyltetrahydrofolate deformylase (EC 3.5.1.10), encoded by ABAYE3322.
- 7,8-Dihydrofolate + H+ + NADPH <=> NADP+ + 5,6,7,8-Tetrahydrofolate in the cytosol. Dihydrofolate reductase (EC 1.5.1.3), encoded by ABAYE3315 or ABAYE3644.
- 2 H+ + 5,10-Methylenetetrahydrofolate + NADPH => 5-Methyltetrahydrofolate + NADP+ in the cytosol. 5 10 methylenetetrahydrofolatereductase  NADPH (EC 1.5.1.20), encoded by ABAYE1141 or ABAYE1792.
- 2 H+ + 5,10-Methylenetetrahydrofolate + NADH <=> 5-Methyltetrahydrofolate + NAD+ in the cytosol. 5,10-methylenetetrahydrofolate reductase (NADH) (EC 1.5.1.20), encoded by ABAYE1141 or ABAYE1792.
- DUMP C9H11N2O8P + 5,10-Methylenetetrahydrofolate => 7,8-Dihydrofolate + DTMP C10H13N2O8P in the cytosol. Thymidylate synthase (EC 2.1.1.45), encoded by ABAYE3314.
- 7,8-Dihydrofolate + H+ + NADH => NAD+ + 5,6,7,8-Tetrahydrofolate in the cytosol. Dihydrofolate reductase (NAD+) (EC 1.5.1.3), encoded by ABAYE3315 or ABAYE3644.

Subsystem: One carbon pool by folate